# Nucleotide metabolism - Actinomyces oris
KEGG pathway aos01232
Organism: Actinomyces oris (Prokaryotes > Bacteria > Actinomycetota > Actinomyces)
Projected from a reference pathway through KEGG orthologs, so not all of it need apply to this organism.
Class: Pathway map

[Deoxyribonucleotide biosynthesis, ADP/GDP/CDP/UDP => dATP/dGTP/dCTP/dUTP (module M00053, complete in this genome)]
1. ADP => dADP. dADP + Thioredoxin disulfide + H2O <=> Thioredoxin + ADP (R02017, EC 1.17.4.1). Catalysed by ribonucleoside-diphosphate reductase alpha chain: AXE84_04760; ribonucleoside-diphosphate reductase beta chain: AXE84_04715.
2. dADP <=> dATP. ATP + dADP <=> ADP + dATP (R01137, EC 2.7.4.6). Catalysed by nucleoside-diphosphate kinase: AXE84_09145.
3. New starting compound: GDP => dGDP. dGDP + Thioredoxin disulfide + H2O <=> GDP + Thioredoxin (R02019, EC 1.17.4.1). Catalysed by ribonucleoside-diphosphate reductase alpha chain: AXE84_04760; ribonucleoside-diphosphate reductase beta chain: AXE84_04715.
4. dGDP <=> dGTP. ATP + dGDP <=> ADP + dGTP (R01857, EC 2.7.4.6). Catalysed by nucleoside-diphosphate kinase: AXE84_09145.
5. New starting compound: CDP => dCDP. dCDP + Thioredoxin disulfide + H2O <=> Thioredoxin + CDP (R02024, EC 1.17.4.1). Catalysed by ribonucleoside-diphosphate reductase alpha chain: AXE84_04760; ribonucleoside-diphosphate reductase beta chain: AXE84_04715.
6. dCDP <=> dCTP. ATP + dCDP <=> ADP + dCTP (R02326, EC 2.7.4.6). Catalysed by nucleoside-diphosphate kinase: AXE84_09145.
7. New starting compound: UDP <=> dUDP. dUDP + Thioredoxin disulfide + H2O <=> Thioredoxin + UDP (R02018, EC 1.17.4.1). Catalysed by ribonucleoside-diphosphate reductase alpha chain: AXE84_04760; ribonucleoside-diphosphate reductase beta chain: AXE84_04715.
8. dUDP <=> dUTP. ATP + dUDP <=> ADP + dUTP (R02331, EC 2.7.4.6). Catalysed by nucleoside-diphosphate kinase: AXE84_09145.

[Guanine ribonucleotide biosynthesis, IMP => GDP,GTP (module M00050, complete in this genome)]
1. IMP => Xanthosine 5'-phosphate. IMP + NAD+ + H2O <=> Xanthosine 5'-phosphate + NADH + H+ (R01130, EC 1.1.1.205). Catalysed by IMP dehydrogenase: AXE84_01820, AXE84_01830.
2. Xanthosine 5'-phosphate => GMP. ATP + Xanthosine 5'-phosphate + Ammonia <=> AMP + Diphosphate + GMP (R01230, EC 6.3.5.2). Catalysed by GMP synthase (glutamine-hydrolysing): guaA (AXE84_01615), AXE84_04105, AXE84_04125, AXE84_06080. Alternatively: ATP + Xanthosine 5'-phosphate + L-Glutamine + H2O <=> AMP + Diphosphate + GMP + L-Glutamate (R01231, EC 6.3.5.2). Catalysed by GMP synthase (glutamine-hydrolysing): guaA, AXE84_04105, AXE84_04125, AXE84_06080.
3. GMP <=> GDP. ATP + GMP <=> ADP + GDP (R00332, EC 2.7.4.8). Catalysed by guanylate kinase: AXE84_10875.
4. GDP <=> GTP. ATP + GDP <=> ADP + GTP (R00330, EC 2.7.4.6). Catalysed by nucleoside-diphosphate kinase: AXE84_09145.

[Adenine ribonucleotide biosynthesis, IMP => ADP,ATP (module M00049, complete in this genome)]
1. IMP => N6-(1,2-Dicarboxyethyl)-AMP. GTP + IMP + L-Aspartate <=> GDP + Orthophosphate + N6-(1,2-Dicarboxyethyl)-AMP (R01135, EC 6.3.4.4). Catalysed by adenylosuccinate synthase: AXE84_03250.
2. N6-(1,2-Dicarboxyethyl)-AMP => AMP. N6-(1,2-Dicarboxyethyl)-AMP <=> Fumarate + AMP (R01083, EC 4.3.2.2). Catalysed by adenylosuccinate lyase: AXE84_04435.
3. AMP <=> ADP. ATP + AMP <=> 2 ADP (R00127, EC 2.7.4.3). Catalysed by adenylate kinase: AXE84_02040.
4. ADP <=> ATP. ATP + NDP <=> ADP + Nucleoside triphosphate (R00331, EC 2.7.4.6). Catalysed by nucleoside-diphosphate kinase: AXE84_09145.

[Pyrimidine deoxyribonucleotide biosynthesis, UDP => dTTP (module M00938, partly present)]
1. UDP <=> dUDP. Reaction R02018 (AXE84_04760, AXE84_04715), as in step 7 of module M00053.
2. dUDP <=> dUTP. Reaction R02331 (AXE84_09145), as in step 8 of module M00053.
3. dUTP => dUMP. Reaction R02100. No gene is listed for this step.
4. dUMP => dTMP. dUMP + 5,10-Methylenetetrahydrofolate <=> Dihydrofolate + dTMP (R02101, EC 2.1.1.45). Catalysed by thymidylate synthase: AXE84_00995.
5. dTMP => dTDP. ATP + dTMP <=> ADP + dTDP (R02094, EC 2.7.4.9). Catalysed by dTMP kinase: AXE84_03590.
6. dTDP <=> dTTP. ATP + dTDP <=> ADP + dTTP (R02093, EC 2.7.4.6). Catalysed by nucleoside-diphosphate kinase: AXE84_09145.

[Adenine ribonucleotide degradation, AMP => Urate (module M00958, partly present)]
1. AMP => IMP. Reaction R00181. No gene is listed for this step.
2. IMP => Inosine. IMP + H2O <=> Inosine + Orthophosphate (R01126, EC 3.1.3.5). Catalysed by 5'-nucleotidase: AXE84_03095.
3. From the substrate of step 1: AMP => Adenosine. AMP + H2O <=> Adenosine + Orthophosphate (R00183, EC 3.1.3.5). Catalysed by 5'-nucleotidase: AXE84_03095.
4. Adenosine => Inosine. Adenosine + H2O <=> Inosine + Ammonia (R01560, EC 3.5.4.4). Catalysed by adenosine deaminase: AXE84_02325; purine-nucleoside/S-methyl-5'-thioadenosine phosphorylase / adenosine deaminase: AXE84_09635.
5. Inosine <=> Hypoxanthine. Inosine + Orthophosphate <=> Hypoxanthine + alpha-D-Ribose 1-phosphate (R01863, EC 2.4.2.1). Catalysed by purine-nucleoside phosphorylase: AXE84_01065, AXE84_04130; purine-nucleoside/S-methyl-5'-thioadenosine phosphorylase / adenosine deaminase: AXE84_09635.
6. Hypoxanthine => Xanthine. Reaction R01768 or R01769. No gene is listed for this step.
7. Xanthine => Urate. Reaction R02103 or R02107. No gene is listed for this step.

[Pyrimidine ribonucleotide biosynthesis, UMP => UDP/UTP,CDP/CTP (module M00052, partly present)]
1. UMP <=> UDP. ATP + UMP <=> ADP + UDP (R00158, EC 2.7.4.22). Catalysed by uridylate kinase: pyrH (AXE84_09325).
2. UDP <=> UTP. ATP + UDP <=> ADP + UTP (R00156, EC 2.7.4.6). Catalysed by nucleoside-diphosphate kinase: AXE84_09145.
3. UTP => CTP. Reaction R00571 or R00573. No gene is listed for this step.
4. CTP <=> CDP. ATP + CDP <=> ADP + CTP (R00570, EC 2.7.4.6). Catalysed by nucleoside-diphosphate kinase: AXE84_09145.

[Guanine ribonucleotide degradation, GMP => Urate (module M00959, partly present)]
1. GMP => Guanosine. GMP + H2O <=> Guanosine + Orthophosphate (R01227, EC 3.1.3.5). Catalysed by 5'-nucleotidase: AXE84_03095.
2. Guanosine <=> Guanine. Guanosine + Orthophosphate <=> Guanine + alpha-D-Ribose 1-phosphate (R02147, EC 2.4.2.1). Catalysed by purine-nucleoside phosphorylase: AXE84_01065, AXE84_04130; purine-nucleoside/S-methyl-5'-thioadenosine phosphorylase / adenosine deaminase: AXE84_09635.
3. Guanine => Xanthine. Reaction R01676. No gene is listed for this step.
4. Xanthine => Urate. Reaction R02103 or R02107. No gene is listed for this step.

[Further reactions]
* Adenine <=> AMP. AMP + Diphosphate <=> Adenine + 5-Phospho-alpha-D-ribose 1-diphosphate (R00190, EC 2.4.2.7). Catalysed by adenine phosphoribosyltransferase: AXE84_10630.
* Hypoxanthine => IMP. IMP + Diphosphate <=> Hypoxanthine + 5-Phospho-alpha-D-ribose 1-diphosphate (R01132, EC 2.4.2.8). Catalysed by hypoxanthine phosphoribosyltransferase: AXE84_02780.
* dGTP => Deoxyguanosine. dGTP + H2O <=> Deoxyguanosine + Triphosphate (R01856, EC 3.1.5.1). Catalysed by dGTPase: AXE84_10225.
* dGMP => Deoxyguanosine. dGMP + H2O <=> Deoxyguanosine + Orthophosphate (R01968, EC 3.1.3.5). Catalysed by 5'-nucleotidase: AXE84_03095.
* Deoxyguanosine <=> Guanine. Deoxyguanosine + Orthophosphate <=> Guanine + 2-Deoxy-D-ribose 1-phosphate (R01969, EC 2.4.2.1). Catalysed by purine-nucleoside phosphorylase: AXE84_01065, AXE84_04130.
* Guanine => GMP. GMP + Diphosphate <=> Guanine + 5-Phospho-alpha-D-ribose 1-diphosphate (R01229, EC 2.4.2.8). Catalysed by hypoxanthine phosphoribosyltransferase: AXE84_02780.
* dGMP <=> dGDP. ATP + dGMP <=> ADP + dGDP (R02090, EC 2.7.4.8). Catalysed by guanylate kinase: AXE84_10875.
* Uracil => UMP. UMP + Diphosphate <=> Uracil + 5-Phospho-alpha-D-ribose 1-diphosphate (R00966, EC 2.4.2.9). Catalysed by uracil phosphoribosyltransferase: AXE84_04180; pyrimidine operon attenuation protein / uracil phosphoribosyltransferase: AXE84_10840.
* UMP => Uridine. UMP + H2O <=> Uridine + Orthophosphate (R00963, EC 3.1.3.5). Catalysed by 5'-nucleotidase: AXE84_03095.
* CMP => Cytidine. CMP + H2O <=> Cytidine + Orthophosphate (R00511, EC 3.1.3.5). Catalysed by 5'-nucleotidase: AXE84_03095.
* Cytidine => Uridine. Cytidine + H2O <=> Uridine + Ammonia (R01878, EC 3.5.4.5). Catalysed by cytidine deaminase: AXE84_01215, AXE84_11415.
* dUMP => dUDP. ATP + dUMP <=> ADP + dUDP (R02098, EC 2.7.4.9). Catalysed by dTMP kinase: AXE84_03590.
* dUMP => Deoxyuridine. dUMP + H2O <=> Deoxyuridine + Orthophosphate (R02102, EC 3.1.3.5). Catalysed by 5'-nucleotidase: AXE84_03095.
* Deoxyuridine => dUMP. ATP + Deoxyuridine <=> ADP + dUMP (R02099, EC 2.7.1.21). Catalysed by thymidine kinase: AXE84_11620.
* dCMP => Deoxycytidine. dCMP + H2O <=> Deoxycytidine + Orthophosphate (R01664, EC 3.1.3.5). Catalysed by 5'-nucleotidase: AXE84_03095.
* Deoxycytidine => Deoxyuridine. Deoxycytidine + H2O <=> Deoxyuridine + Ammonia (R02485, EC 3.5.4.5). Catalysed by cytidine deaminase: AXE84_01215, AXE84_11415.
* dCTP => dUTP. dCTP + H2O <=> dUTP + Ammonia (R02325, EC 3.5.4.13). Catalysed by dCTP deaminase: AXE84_03325.
* dTMP => Thymidine. dTMP + H2O <=> Thymidine + Orthophosphate (R01569, EC 3.1.3.5). Catalysed by 5'-nucleotidase: AXE84_03095.
* Thymidine => dTMP. ATP + Thymidine <=> ADP + dTMP (R01567, EC 2.7.1.21). Catalysed by thymidine kinase: AXE84_11620.
* Thymidine <=> Thymine. Thymidine + Orthophosphate <=> Thymine + 2-Deoxy-D-ribose 1-phosphate (R01570, EC 2.4.2.4). Catalysed by thymidine phosphorylase: AXE84_01210.
* dTTP => dTMP. dTTP + H2O <=> dTMP + Diphosphate (R11323, EC 3.6.1.-). Catalysed by nucleoside triphosphate pyrophosphatase: AXE84_07580.
* Adenosine <=> Adenine. Adenosine + Orthophosphate <=> Adenine + alpha-D-Ribose 1-phosphate (R01561, EC 2.4.2.1). Catalysed by purine-nucleoside phosphorylase: AXE84_01065, AXE84_04130; purine-nucleoside/S-methyl-5'-thioadenosine phosphorylase / adenosine deaminase: AXE84_09635.
* Xanthine => Xanthosine 5'-phosphate. Xanthosine 5'-phosphate + Diphosphate <=> Xanthine + 5-Phospho-alpha-D-ribose 1-diphosphate (R02142, EC 2.4.2.8). Catalysed by hypoxanthine phosphoribosyltransferase: AXE84_02780.
* Xanthosine 5'-phosphate => Xanthosine. Xanthosine 5'-phosphate + H2O <=> Xanthosine + Orthophosphate (R02719, EC 3.1.3.5). Catalysed by 5'-nucleotidase: AXE84_03095.
* Xanthosine <=> Xanthine. Xanthosine + Orthophosphate <=> Xanthine + alpha-D-Ribose 1-phosphate (R02297, EC 2.4.2.1). Catalysed by purine-nucleoside phosphorylase: AXE84_01065, AXE84_04130.
* ATP => dATP. ATP + Formate <=> dATP + CO2 + H2O (R11634, EC 1.1.98.6). Catalysed by ribonucleoside-triphosphate reductase (formate): AXE84_05580.
* GTP => dGTP. GTP + Formate <=> dGTP + CO2 + H2O (R11633, EC 1.1.98.6). Catalysed by ribonucleoside-triphosphate reductase (formate): AXE84_05580.
* UTP => UMP. UTP + H2O <=> UMP + Diphosphate (R00662, EC 3.6.1.-). Catalysed by nucleoside triphosphate pyrophosphatase: AXE84_07580.
* UTP => dUTP. UTP + Formate <=> dUTP + CO2 + H2O (R11635, EC 1.1.98.6). Catalysed by ribonucleoside-triphosphate reductase (formate): AXE84_05580.
* CTP => CMP. CTP + H2O <=> CMP + Diphosphate (R00515, EC 3.6.1.-). Catalysed by nucleoside triphosphate pyrophosphatase: AXE84_07580.
* CTP => dCTP. CTP + Formate <=> dCTP + CO2 + H2O (R11636, EC 1.1.98.6). Catalysed by ribonucleoside-triphosphate reductase (formate): AXE84_05580.
* XTP => Xanthosine 5'-phosphate. XTP + H2O <=> Xanthosine 5'-phosphate + Diphosphate (R02720, EC 3.6.1.66). Catalysed by XTP/dITP diphosphohydrolase: AXE84_00570.
* dIDP <=> dITP. ATP + dIDP <=> ADP + dITP (R03530, EC 2.7.4.6). Catalysed by nucleoside-diphosphate kinase: AXE84_09145.
* dITP => 2'-Deoxyinosine 5'-phosphate. dITP + H2O <=> 2'-Deoxyinosine 5'-phosphate + Diphosphate (R03531, EC 3.6.1.66). Catalysed by XTP/dITP diphosphohydrolase: AXE84_00570.
* 2'-Deoxyinosine 5'-phosphate => Deoxyinosine. 2'-Deoxyinosine 5'-phosphate + H2O <=> Deoxyinosine + Orthophosphate (R12958, EC 3.1.3.5). Catalysed by 5'-nucleotidase: AXE84_03095.
* Deoxyinosine <=> Hypoxanthine. Deoxyinosine + Orthophosphate <=> Hypoxanthine + 2-Deoxy-D-ribose 1-phosphate (R02748, EC 2.4.2.1). Catalysed by purine-nucleoside phosphorylase: AXE84_01065, AXE84_04130.
* IDP <=> ITP. ATP + IDP <=> ADP + ITP (R00722, EC 2.7.4.6). Catalysed by nucleoside-diphosphate kinase: AXE84_09145.
* dAMP <=> dADP. ATP + dAMP <=> ADP + dADP (R01547, EC 2.7.4.3). Catalysed by adenylate kinase: AXE84_02040.
* dAMP => Deoxyadenosine. dAMP + H2O <=> Deoxyadenosine + Orthophosphate (R02088, EC 3.1.3.5). Catalysed by 5'-nucleotidase: AXE84_03095.
* Deoxyadenosine => Deoxyinosine. Deoxyadenosine + H2O <=> Deoxyinosine + Ammonia (R02556, EC 3.5.4.4). Catalysed by adenosine deaminase: AXE84_02325.
* Deoxyadenosine <=> Adenine. Deoxyadenosine + Orthophosphate <=> Adenine + 2-Deoxy-D-ribose 1-phosphate (R02557, EC 2.4.2.1). Catalysed by purine-nucleoside phosphorylase: AXE84_01065, AXE84_04130.

[Modules complete in this genome]
* Adenine ribonucleotide biosynthesis, IMP => ADP,ATP (M00049)
* Guanine ribonucleotide biosynthesis, IMP => GDP,GTP (M00050)
* Deoxyribonucleotide biosynthesis, ADP/GDP/CDP/UDP => dATP/dGTP/dCTP/dUTP (M00053)
